Cardiolipin Biosynthesis CL(i-13:0/14:0/a-17:0/25:0) (SMP0231476, PW233219)

Organism: Homo sapiens
Category: Metabolite Pathway / Metabolic

Summary:
Cardiolipin (CL) is an important component of the inner mitochondrial membrane where it constitutes about 20% of the total lipid composition. It is essential for the optimal function of numerous enzymes that are involved in mitochondrial energy metabolism (Wikipedia). Cardiolipin biosynthesis occurs mainly in the mitochondria, but there also exists an alternative synthesis route for CDP-diacylglycerol that takes place in the endoplasmic reticulum. This second route may supplement this pathway. All membrane-localized enzymes are coloured dark green in the image. First, dihydroxyacetone phosphate (or glycerone phosphate) from glycolysis is used by the cytosolic enzyme glycerol-3-phosphate dehydrogenase [NAD(+)] to synthesize sn-glycerol 3-phosphate. Second, the mitochondrial outer membrane enzyme glycerol-3-phosphate acyltransferase esterifies an acyl-group to the sn-1 position of sn-glycerol 3-phosphate to form 1-acyl-sn-glycerol 3-phosphate (lysophosphatidic acid or LPA). Third, the enzyme 1-acyl-sn-glycerol-3-phosphate acyltransferase converts LPA into phosphatidic acid (PA or 1,2-diacyl-sn-glycerol 3-phosphate) by esterifying an acyl-group to the sn-2 position of the glycerol backbone. PA is then transferred to the inner mitochondrial membrane to continue cardiolipin synthesis. Fourth, magnesium-dependent phosphatidate cytidylyltransferase catalyzes the conversion of PA into CDP-diacylglycerol. Fifth, CDP-diacylglycerol--glycerol-3-phosphate 3-phosphatidyltransferase synthesizes phosphatidylglycerophosphate (PGP). Sixth, phosphatidylglycerophosphatase and protein-tyrosine phosphatase dephosphorylates PGP to form phosphatidylglycerol (PG). Last, cardiolipin synthase catalyzes the synthesis of cardiolipin by transferring a phosphatidyl group from a second CDP-diacylglycerol to PG. It requires a divalent metal cation cofactor.

Proteins:
Glycerol-3-phosphate dehydrogenase [NAD(+)], cytoplasmic (GPD1, P21695); 1-Acyl-sn-glycerol-3-phosphate acyltransferase epsilon (AGPAT5, Q9NUQ2); Phosphatidate cytidylyltransferase 2 (CDS2, O95674); CDP-diacylglycerol--glycerol-3-phosphate 3-phosphatidyltransferase, mitochondrial (PGS1, Q32NB8); Phosphatidylglycerophosphatase and protein-tyrosine phosphatase 1 (PTPMT1, Q8WUK0); Cardiolipin synthase (CRLS1, Q9UJA2); Glycerol-3-phosphate acyltransferase

Genes in the diagram:
GPAM

Metabolites:
Coenzyme A; Cytidine monophosphate; Cytidine triphosphate; Dihydroxyacetone phosphate; Glycerol 3-phosphate; Hydrogen Ion; Isotridecanoyl-CoA; LysoPA(i-13:0/0:0); NAD; NADH; PG(16:0/16:0); Phosphate; Pyrophosphate; Tetradecanoyl-CoA ; Water

Reactions among these elements:
1. Dihydroxyacetone phosphate + NADH => Glycerol 3-phosphate + NAD; catalysed by Glycerol-3-phosphate dehydrogenase [NAD(+)], cytoplasmic (GPD1)
2. Isotridecanoyl-CoA + Glycerol 3-phosphate => Coenzyme A + LysoPA(i-13:0/0:0); catalysed by Glycerol-3-phosphate acyltransferase (GPAM)

References:
PMID 16678169, PMID 21173190, PMID 22409430, PMID 16460752, PMID 24549054, PMID 7772607, PMID 14702039, PMID 17974005